Tryptophan metabolism in Staphylococcus aureus subsp aureus H29
Subsystem of AGORA2 Staphylococcus aureus subsp aureus H29, a genome-scale metabolic model of Staphylococcus aureus subsp aureus H29, version 2.01. It holds 9 reactions and 13 genes.

1. Acetyl Coenzyme A C-Acetyltransferase (ACACT1r), EC 2.3.1.9
   2 Acetyl-CoA ⇌ Acetoacetyl-CoA + CoA  (cytosol)
   Genes: (D835_RS0100560 or D835_RS0110255 or D835_RS0111390) or (D835_RS0111390 or D835_RS0110255)

2. anthranilate synthase (ANS), EC 4.1.3.27
   chorismate + L-glutamine → anthranilate + L-glutamate + H+ + Pyruvate  (cytosol)
   Genes: 1258575.3.953_1.peg

3. anthranilate phosphoribosyltransferase (ANPRT), EC 2.4.2.18
   anthranilate + 5-Phospho-alpha-D-ribose 1-diphosphate → Diphosphate + N-(5-Phospho-D-ribosyl)anthranilate  (cytosol)
   Genes: 1258575.3.2293_5.peg

4. phosphoribosylanthranilate isomerase (PRAI), EC 5.3.1.24
   N-(5-Phospho-D-ribosyl)anthranilate ⇌ 1-(2-Carboxyphenylamino)-1-deoxy-D-ribulose 5-phosphate  (cytosol)
   Genes: 1258575.3.2291_6.peg

5. indole-3-glycerol-phosphate synthase (IGPS), EC 4.1.1.48
   1-(2-Carboxyphenylamino)-1-deoxy-D-ribulose 5-phosphate + H+ → C-(3-Indolyl)-glycerol 3-phosphate + CO2 + H2O  (cytosol)
   Genes: 1258575.3.2292_9.peg

6. tryptophan synthase (indoleglycerol phosphate) (TRPS1), EC 4.2.1.20
   C-(3-Indolyl)-glycerol 3-phosphate + L-serine → Glyceraldehyde 3-phosphate + H2O + L-tryptophan  (cytosol)
   Genes: 1258575.3.2289_10.peg or 1258575.3.2290_11.peg

7. (1S,2R)-1-C-(indol-3-yl)glycerol 3-phosphate (TRPS3r), EC 4.2.1.20
   C-(3-Indolyl)-glycerol 3-phosphate ⇌ Glyceraldehyde 3-phosphate + Indole  (cytosol)
   Genes: D835_RS0112890 and D835_RS0112885

8. tryptophan synthase (indole) (TRPS2), EC 4.2.1.122, 4.2.1.20
   Indole + L-serine → H2O + L-tryptophan  (cytosol)
   Genes: D835_RS0112885 and D835_RS0112890

9. anthranilate synthase 2 (ANS2), EC 4.1.3.27
   chorismate + Ammonium → anthranilate + H2O + H+ + Pyruvate  (cytosol)
   Genes: D835_RS0105290 and D835_RS0105295